Purine metabolism in Saccharomyces cerevisiae S288C
Subsystem of The Consensus Genome-Scale Metabolic Model of Yeast (hongzhonglu/digital_cell_course), a genome-scale metabolic model of Saccharomyces cerevisiae S288C. It holds 74 reactions and 43 genes.

- 3',5'-cyclic AMP + H2O => AMP + H+ in the cytoplasm. 3',5'-cyclic-nucleotide phosphodiesterase (EC 3.1.4.17, 3.1.4.53), encoded by PDE1 or PDE2.
- 3',5'-cyclic dAMP + H2O => dAMP + H+ in the cytoplasm. 3',5'-cyclic-nucleotide phosphodiesterase (EC 3.1.4.53), encoded by PDE2.
- ATP + dAMP <=> ADP + dADP in the cytoplasm. deoxyadenylate kinase, encoded by FAP7.
- dATP + GMP <=> dADP + GDP in the cytoplasm. guanylate kinase (GMP:dATP) (EC 2.7.4.8), encoded by GUK1.
- ATP + dADP => ADP + dATP in the cytoplasm. nucleoside diphosphate kinase (EC 2.7.4.6), encoded by YNK1.
- dATP + H+ + H2O => ammonium + dITP in the cytoplasm. dATP deamination, no gene assigned.
- ATP + dIDP <=> ADP + dITP in the cytoplasm. nucleoside diphosphate kinase (EC 2.7.4.6), encoded by YNK1.
- dATP + H2O => dAMP + diphosphate + H+ in the cytoplasm. Inosine triphosphate pyrophosphatase (ITPase) (Inosine triphosphatase) (EC 3.6.1.9) (Hydroxylaminopurine sensitivity protein 1) (Non-canonical purine NTP pyrophosphatase) (Non-standard purine NTP pyrophosphatase) (Nucleoside-triphosphate diphosphatase) (Nucleoside-triphosphate pyrophosphatase) (NTPase), encoded by HAM1. added after new annotation (PR #142)
- dATP + H2O => dADP + H+ + phosphate in the cytoplasm. Endopolyphosphatase (EC 3.6.1.10) (Deoxyadenosine triphosphate phosphohydrolase) (dATP phosphohydrolase) (EC 3.6.1.-) (Exopolyphosphatase) (EC 3.6.1.11) (Phosphate metabolism protein 5), encoded by PPN1. added after new annotation (PR #142)
- dADP + H+ + H2O => ammonium + dIDP in the cytoplasm. dADP deamination, no gene assigned.
- 3',5'-cyclic IMP + H2O => H+ + IMP in the cytoplasm. 3',5'-cyclic-nucleotide phosphodiesterase (EC 3.1.4.53), encoded by PDE2.
- GTP + IMP + L-aspartate => adenylo-succinate + GDP + 2 H+ + phosphate in the cytoplasm. adenylosuccinate synthase (EC 6.3.4.4), encoded by ADE12.
- adenylo-succinate <=> AMP + fumarate in the cytoplasm. adenylosuccinate lyase (EC 4.3.2.2), encoded by ADE13.
- H2O + IMP + NAD => H+ + NADH + xanthosine-5-phosphate in the cytoplasm. IMP dehydrogenase (EC 1.1.1.205), encoded by IMD2 or IMD3 or IMD4. PMID 11003640.
- ATP + H2O + L-glutamine + xanthosine-5-phosphate => AMP + diphosphate + GMP + 2 H+ + L-glutamate in the cytoplasm. GMP synthase (EC 6.3.5.2), encoded by GUA1.
- ATP + GMP => ADP + GDP in the cytoplasm. guanylate kinase (EC 2.7.4.8), encoded by GUK1.
- H2O + xanthosine-5-phosphate => phosphate + xanthosine in the cytoplasm. 5'-nucleotidase (XMP), no gene assigned.
- phosphoribosyl-formamido-carboxamide <=> H2O + IMP in the cytoplasm. inosine monophosphate cyclohydrolase (EC 2.1.2.3, 3.5.4.10), encoded by ADE16 or ADE17.
- 3',5'-cyclic GMP + H2O => GMP + H+ in the cytoplasm. 3',5'-cyclic-nucleotide phosphodiesterase (EC 3.1.4.53), encoded by PDE2.
- 3',5'-cyclic CMP + H2O => CMP + H+ in the cytoplasm. 3',5'-cyclic-nucleotide phosphodiesterase (EC 3.1.4.53), encoded by PDE2.
- AMP + H+ + H2O => ammonium + IMP in the cytoplasm. adenosine monophosphate deaminase (EC 3.5.4.6), encoded by AMD1.
- AMP + ATP => 2 ADP in the cytoplasm. adenylate kinase (EC 2.7.4.3), encoded by FAP7 or ADK1.
- AMP + ATP => 2 ADP in the mitochondrion. adenylate kinase (EC 2.7.4.10), encoded by ADK2.
- AMP + GTP <=> ADP + GDP in the mitochondrion. adenylate kinase (GTP) (EC 2.7.4.10), encoded by ADK2.
- ADP + ATP + H+ => P(1),P(4)-bis(5'-adenosyl) tetraphosphate + phosphate in the cytoplasm. ATP adenylyltransferase (EC 2.7.7.5, 2.7.7.53), encoded by APA2.
- ADP + GTP + H+ => P1-(5'-adenosyl),P4-(5'-guanosyl) tetraphosphate + phosphate in the cytoplasm. ATP adenylyltransferase (EC 2.7.7.5, 2.7.7.53), encoded by APA1.
- GDP + GTP + H+ => P(1),P(4)-bis(5'-guanosyl) tetraphosphate + phosphate in the cytoplasm. ATP adenylyltransferase (EC 2.7.7.5, 2.7.7.53), encoded by APA1.
- 2'-deoxyadenosine + H+ + H2O => 2'-deoxyinosine + ammonium in the cytoplasm. deoxyadenosine deaminase (EC 3.5.4.2), encoded by AAH1.
- guanine + PRPP => diphosphate + GMP in the cytoplasm. guanine phosphoribosyltransferase (EC 2.4.2.8), encoded by HPT1.
- ATP + GDP => ADP + GTP in the cytoplasm. nucleoside diphosphate kinase (EC 2.7.4.6), encoded by YNK1.
- GTP + H2O => GDP + H+ + phosphate in the cytoplasm. nucleoside triphosphatase (EC 3.6.1.5), encoded by FUN12 or DNM1 or YND1. PMID 10409709.
- GDP + H2O => GMP + H+ + phosphate in the Golgi. nucleoside-diphosphatase (GDP), Golgi (EC 3.6.1.42), encoded by GDA1.
- H2O + L-glutamine + PRPP => 5-phosphoribosylamine + diphosphate + L-glutamate in the cytoplasm. phosphoribosylpyrophosphate amidotransferase (EC 2.4.2.14), encoded by ADE4.
- 5-phosphoribosylamine + ATP + L-glycine => 5-phospho-ribosyl-glycineamide + ADP + H+ + phosphate in the cytoplasm. phosphoribosylglycinamidine synthetase (EC 6.3.3.1, 6.3.4.13), encoded by ADE57.
- 10-formyl-THF + 5-phospho-ribosyl-glycineamide => 5'-phosphoribosyl-N-formylglycineamide + H+ + THF in the cytoplasm. glycinamide ribotide transformylase (EC 2.1.2.2), encoded by ADE8.
- 5'-phosphoribosyl-N-formylglycineamide + ATP + H2O + L-glutamine => 5'-phosphoribosyl-N-formylglycineamidine + ADP + H+ + L-glutamate + phosphate in the cytoplasm. 5'-phosphoribosylformyl glycinamidine synthetase (EC 6.3.5.3), encoded by ADE6.
- 5'-phosphoribosyl-N-formylglycineamidine + ATP => 5'-phosphoribosyl-5-aminoimidazole + ADP + H+ + phosphate in the cytoplasm. phopshoribosylaminoimidazole synthetase (EC 6.3.3.1, 6.3.4.13), encoded by ADE57. MetaNetX ID curated (PR #220) | alternative MetaNetX ID MNXR108734 (PR #220) | model.S(601,678) curated (PR #222)
- 5'-phosphoribosyl-5-aminoimidazole + CO2 => H+ + phosphoribosyl-carboxy-aminoimidazole in the cytoplasm. phosphoribosylaminoimidazole-carboxylase (EC 4.1.1.21), encoded by ADE2. alternative MetaNetX ID MNXR136160 (PR #220) | KEGG ID curated (PR #220) | alternative KEGG ID "R07404, R7405" (PR #220) | model.S(288,700) curated (PR #222) | model.S(324,700) curated (PR #222) | model.S(610,700) curated (PR #222) | model.S(1035,700) curated (PR #222)
- ATP + L-aspartate + phosphoribosyl-carboxy-aminoimidazole => 5'-phosphoribosyl-4-(N-succinocarboxamide)-5-aminoimidazole + ADP + 2 H+ + phosphate in the cytoplasm. phosphoribosyl amino imidazolesuccinocarbozamide synthetase (EC 6.3.2.6), encoded by ADE1. model.S(601,697) curated (PR #222)
- 5'-phosphoribosyl-4-(N-succinocarboxamide)-5-aminoimidazole => AICAR + fumarate in the cytoplasm. adenylosuccinate lyase (AICAR) (EC 4.3.2.2), encoded by ADE13.
- 10-formyl-THF + AICAR <=> phosphoribosyl-formamido-carboxamide + THF in the cytoplasm. phosphoribosylaminoimidazolecarboxamide formyltransferase (EC 2.1.2.3, 3.5.4.10), encoded by ADE16 or ADE17.
- ATP + H+ + TRX1 => dATP + H2O + TRX1 disulphide in the cytoplasm. ribonucleoside-triphosphate reductase (ATP), encoded by TRX2. alternative MetaNetX ID MNXR137376 (PR #220) | model.S(601,741) curated (PR #222)
- GTP + H+ + TRX1 => dGTP + H2O + TRX1 disulphide in the cytoplasm. ribonucleoside-triphosphate reductase (GTP), encoded by TRX2. alternative MetaNetX ID MNXR137377 (PR #220) | model.S(601,743) curated (PR #222)
- dGTP + H2O => dGDP + H+ + phosphate in the cytoplasm. nucleoside-triphosphatase (dGTP), no gene assigned.
- ATP + dGMP <=> ADP + dGDP in the cytoplasm. deoxyguanylate kinase (dGMP:ATP) (EC 2.7.4.8), encoded by GUK1.
- ATP + dGDP => ADP + dGTP in the cytoplasm. nucleoside diphosphate kinase (EC 2.7.4.6), encoded by YNK1.
- dGTP + H2O => dGMP + diphosphate + H+ in the cytoplasm. 2'-Deoxyguanosine 5'-triphosphate diphosphohydrolase (EC 3.6.1.9), encoded by HAM1. added after new annotation (PR #142)
- dGDP + H2O => dGMP + H+ + phosphate in the cytoplasm. nucleoside-diphosphatase (dGDP), no gene assigned.
- ADP + H+ + TRX1 => dADP + H2O + TRX1 disulphide in the cytoplasm. ribonucleotide reductase (EC 1.17.4.1), encoded by RNR1 or RNR4 or RNR3 or RNR2. alternative MetaNetX ID MNXR137337 (PR #220) | model.S(601,745) curated (PR #222)
- ADP + H+ + TRX1 => dADP + H2O + TRX1 disulphide in the nucleus. ribonucleotide reductase (EC 1.17.4.1), encoded by RNR1 or RNR4 or RNR3 or RNR2. alternative MetaNetX ID MNXR137337 (PR #220) | model.S(607,746) curated (PR #222)
- GDP + H+ + TRX1 => dGDP + H2O + TRX1 disulphide in the cytoplasm. ribonucleotide reductase (EC 1.17.4.1), encoded by RNR1 or RNR4 or RNR3 or RNR2. alternative MetaNetX ID MNXR137338 (PR #220) | model.S(601,749) curated (PR #222)
- GDP + H+ + TRX1 => dGDP + H2O + TRX1 disulphide in the nucleus. ribonucleotide reductase (EC 1.17.4.1), encoded by RNR1 or RNR4 or RNR3 or RNR2. alternative MetaNetX ID MNXR137338 (PR #220) | model.S(607,750) curated (PR #222)
- 9H-xanthine + PRPP => diphosphate + xanthosine-5-phosphate in the cytoplasm. xanthine phosphoribosyltransferase (EC 2.4.2.-), encoded by XPT1.
- AMP + H2O => adenosine + phosphate in the cytoplasm. 5'-nucleotidase (AMP), no gene assigned.
- adenosine + H+ + H2O => ammonium + inosine in the cytoplasm. adenosine deaminase (EC 3.5.4.2), encoded by AAH1.
- ATP + inosine => ADP + H+ + IMP in the cytoplasm. insosine kinase, no gene assigned.
- adenosine + ATP => ADP + AMP + H+ in the cytoplasm. adenosine kinase (EC 2.7.1.20), encoded by ADO1.
- adenosine + phosphate <=> adenine + alpha-D-ribose 1-phosphate(2-) in the cytoplasm. adenosine phosphorylase (EC 2.4.2.1), encoded by PNP1. New rxns from databases curation (PR #304)
- adenine + H+ + H2O => ammonium + hypoxanthine in the cytoplasm. adenine deaminase (EC 3.5.4.2), encoded by AAH1.
- hypoxanthine + PRPP => diphosphate + IMP in the cytoplasm. hypoxanthine phosphoribosyltransferase (Hypoxanthine) (EC 2.4.2.8), encoded by HPT1.
- adenine + PRPP => AMP + diphosphate in the cytoplasm. adenine phosphoribosyltransferase (EC 2.4.2.7), encoded by APT2 or APT1. PMID 9864350.
- ATP + H+ + H2O => ammonium + ITP in the cytoplasm. ATP deamination, no gene assigned.
- ADP + H+ + H2O => ammonium + IDP in the cytoplasm. ADP deamination, no gene assigned.
- ATP + IDP => ADP + ITP in the cytoplasm. nucleoside diphosphate kinase (EC 2.7.4.6), encoded by YNK1.
- H2O + ribonucleoside 5'-triphosphate => diphosphate + H+ + ribonucleoside 5'-phosphate in the cytoplasm. nucleoside-triphosphate diphosphohydrolase (EC 3.6.1.9), encoded by HAM1. added after new annotation (PR #142)
- dTTP + H2O => diphosphate + dTMP + H+ in the cytoplasm. dTTP diphosphohydrolase (EC 3.6.1.9), encoded by HAM1. added after new annotation (PR #142)
- H2O + 2'-deoxyribonucleoside 5'-triphosphate <=> diphosphate + H+ + 2'-deoxyribonucleoside 5'-phosphate in the cytoplasm. Inosine triphosphate pyrophosphatase (ITPase) (Inosine triphosphatase) (EC 3.6.1.9) (Hydroxylaminopurine sensitivity protein 1) (Non-canonical purine NTP pyrophosphatase) (Non-standard purine NTP pyrophosphatase) (Nucleoside-triphosphate diphosphatase) (Nucleoside-triphosphate pyrophosphatase) (NTPase), encoded by HAM1. added after new annotation (PR #142)
- H2O + polyphosphate <=> H+ + 2 phosphate in the cytoplasm. Polyphosphate phosphohydrolase (EC 3.6.1.10, 3.6.1.-, 3.6.1.11), encoded by PPX1 or PPN1. added after new annotation (PR #142)
- H2O + guanosine 2'-monophosphate => guanosine + phosphate in the cytoplasm. alkaline phosphatase (EC 3.1.3.-), no gene assigned. added after the Biolog update (PR #149); metacyc:RXN-14512;guanosine 2'-monophosphate_P Source
- ATP + guanosine => ADP + GMP + H+ in the cytoplasm. guanosine kinase, no gene assigned.
- H2O + 3'-GMP => guanosine + phosphate in the cytoplasm. Guanosine 3'-phosphate phosphohydrolase (EC 3.1.3.6), no gene assigned. added after the Biolog update (PR #149); rhea:27862;3'-GMP_P Source
- H2O + 3'-AMP => adenosine + phosphate in the cytoplasm. adenosine 3'-phosphate phosphohydrolase (EC 3.1.3.6), no gene assigned. added after the Biolog update (PR #149); rhea:27898;3'-AMP_P Source
- H2O + triphosphate => diphosphate + phosphate in the cytoplasm. Triphosphate phosphohydrolase (EC 3.6.1.25), encoded by PPX1 or PPN1. added after the Biolog update (PR #149); rhea:14157;triphosphate_P Source
- adenosine 2'-phosphate + H2O => adenosine + phosphate in the cytoplasm. alkaline phosphatase (EC 3.1.3.-), no gene assigned. added after the Biolog update (PR #149); rhea:37343;adenosine 2'-phosphate_P Source